MEint1363 (joshamilton/Hamilton_acI_2017): One carbon pool by folate
Organism: an organism or community that the file does not name
3 reactions and 3 genes.
The model file names no subsystems; reactions are grouped by the subsystem or pathway that their identifiers have in BiGG, VMH, KEGG or MetaCyc, so a group may be only a fragment of its pathway.

- 5-10-Methylenetetrahydrofolate <-> 5-10-Methenyltetrahydrofolate in the cytosol. 5,10-methylenetetrahydrofolate:NADP+ oxidoreductase (EC 1.5.1.5), encoded by MEint1363_CDS_1024 and MEint1363_CDS_1024.
- 5-10-Methenyltetrahydrofolate <-> 10-Formyltetrahydrofolate in the cytosol. 5,10-Methenyltetrahydrofolate 5-hydrolase(decyclizing) (EC 3.5.4.9), encoded by (MEint1363_CDS_1024 and MEint1363_CDS_1024) or MEint1363_CDS_1669.
- 5-Formyltetrahydrofolate -> 5-10-Methenyltetrahydrofolate in the cytosol. 5-Formyltetrahydrofolate cyclo-ligase (ADP-forming) (EC 6.3.3.2), encoded by MEint1363_CDS_1531.